One subsystem of Parageobacillus_toebii_MAG_02_testmultiplegenomes (TheMEMOLab/SalmonMicrobialGenomeAtlas_SMGA), a genome-scale metabolic model of Parageobacillus toebii: 3 reactions and 3 genes.
The model file names no subsystems; reactions are grouped by the subsystem or pathway that their identifiers have in BiGG, VMH, KEGG or MetaCyc, so a group may be only a fragment of its pathway.

- NAD+ + D-Sorbitol <-> H+ + NADH + D-Fructose in the cytosol. D Glucitol NAD plus 2 oxidoreductase (EC 1.1.1.124, 1.1.1.138, 1.1.1.14), encoded by Parageobacillus_toebii_MAG_02__testmultiplegenomes.RAST.CDS.430.
- ATP + D-Fructose 1-phosphate -> H+ + ADP + D-Fructose 1,6-bisphosphate in the cytosol. ATP D fructose 1 phosphate 6 phosphotransferase (EC 2.7.1.56), encoded by Parageobacillus_toebii_MAG_02__testmultiplegenomes.RAST.CDS.3339.
- D-Fructose 1-phosphate <-> Dihydroxyacetone phosphate + D-Glyceraldehyde in the cytosol. D Fructose 1 phosphate D glyceraldehyde 3 phosphate lyase (EC 4.1.2.13), encoded by Parageobacillus_toebii_MAG_02__testmultiplegenomes.RAST.CDS.3410.

Subsystem: Fructose and mannose metabolism